Flavonoid, isoflavonoid, and polyphenol metabolism in Enterococcus faecalis str Symbioflor 1
Subsystem of AGORA2 Enterococcus faecalis str Symbioflor 1, a genome-scale metabolic model of Enterococcus faecalis str Symbioflor 1, version 2.01. It holds 17 reactions and 19 genes.

- S-Adenosyl-L-methionine + zymosterol <=> S-Adenosyl-L-homocysteine + Fecosterol + proton in the cytosol. S-Adenosyl-L-methionine:zymosterol C-methyltransferase, encoded by EFS1_RS06905 or WP_002384508.1.
- S-Adenosyl-L-methionine + Cycloartenol <=> 24-Methylenecycloartanol + S-Adenosyl-L-homocysteine + proton in the cytosol. S-Adenosyl-L-methionine: Cycloartenol Methyltransferase, encoded by EFS1_RS06905 or WP_002384508.1.
- S-Adenosyl-L-methionine + Apigenin <=> Acacetin + S-Adenosyl-L-homocysteine + proton in the cytosol. S-Adenosyl-L-methionine:5,7,4-trihydroxyflavone 4-O-methyltransferase, encoded by EFS1_RS00735 or WP_002389616.1.
- Deoxylimonate + Water <=> Deoxylimononic acid D-ring-lactone + proton in the cytosol. Deoxylimonate A-ring-lactonohydrolase, encoded by WP_002389382.1 or EFS1_RS00480 or EFS1_RS02260.
- Caffeoyl-CoA + Pelargonidin 3,5-di-beta-D-glucoside <=> Coenzyme A + proton + Pelargonidin 3-glucoside 5-caffeoylglucoside in the cytosol. hydroxycinnamoyl-CoA:anthocyanidin 3,5-diglucoside 5-O-glucoside-6-O-hydroxycinnamoyltransferase, encoded by EFS1_RS00290.
- Caffeoyl-CoA + Delphinidin 3,5-diglucoside <=> Coenzyme A + Delphinidin 3-glucoside 5-caffoyl-glucoside + proton in the cytosol. hydroxycinnamoyl-CoA:anthocyanidin 3,5-diglucoside 5-O-glucoside-6-O-hydroxycinnamoyltransferase, encoded by EFS1_RS00290.
- 4-coumaroyl-CoA(4-) + Pelargonidin 3,5-di-beta-D-glucoside <=> Pelargonidin 3-O-beta-D-glucoside 5-O-(6-coumaroyl-beta-D-glucoside) + Coenzyme A in the cytosol. hydroxycinnamoyl-CoA:anthocyanidin 3,5-diglucoside 5-O-glucoside-6-O-hydroxycinnamoyltransferase, encoded by EFS1_RS00290.
- 4-coumaroyl-CoA(4-) + Delphinidin 3,5-diglucoside <=> Delphinidin 3-O-beta-D-glucoside 5-O-(6-coumaroyl-beta-D-glucoside) + Coenzyme A in the cytosol. hydroxycinnamoyl-CoA:anthocyanidin 3,5-diglucoside 5-O-glucoside-6-O-hydroxycinnamoyltransferase, encoded by EFS1_RS00290.
- Caffeoyl-CoA + Cyanin <=> Cyanidin 3-glucoside 5-caffeoylglucoside + Coenzyme A + proton in the cytosol. hydroxycinnamoyl-CoA:anthocyanidin 3,5-diglucoside 5-O-glucoside-6-O-hydroxycinnamoyltransferase, encoded by EFS1_RS00290.
- 4-coumaroyl-CoA(4-) + Cyanin <=> Cyanidin 3-O-beta-D-glucoside 5-O-(6-coumaroyl-beta-D-glucoside) + Coenzyme A in the cytosol. hydroxycinnamoyl-CoA:anthocyanidin 3,5-diglucoside 5-O-glucoside-6-O-hydroxycinnamoyltransferase, encoded by EFS1_RS00290.
- Nicotinamide adenine dinucleotide + (R)-Mandelate <=> Benzoylformate + proton + Nicotinamide adenine dinucleotide - reduced in the cytosol. (R)-mandelate:NAD+ 2-oxidoreductase, encoded by EFS1_RS05255 or WP_002381968.1.
- Water + Nicotinamide adenine dinucleotide + (R)-(+)-Citronellal <=> Citronellate + 2 proton + Nicotinamide adenine dinucleotide - reduced in the cytosol. (R)-(+)-Citronellal:NAD+ Oxidoreductase, encoded by EFS1_RS05255 or WP_002381968.1.
- Water + Nicotinamide adenine dinucleotide + (S)-3,7-Dimethyloct-6-enal <=> Citronellate + 2 proton + Nicotinamide adenine dinucleotide - reduced in the cytosol. (S)-(-)-Citronellal:NAD+ Oxidoreductase, encoded by EFS1_RS05255 or WP_002381968.1.
- Nicotinamide adenine dinucleotide phosphate + Thiomorpholine 3-carboxylate <=> 3,4-Dehydrothiomorpholine-3-carboxylate + proton + Nicotinamide adenine dinucleotide phosphate - reduced in the cytosol. thiomorpholine-3-carboxylate:NADP+ 5,6-oxidoreductase, encoded by WP_002389029.1 or WP_002357906.1.
- Nicotinamide adenine dinucleotide + Thiomorpholine 3-carboxylate <=> 3,4-Dehydrothiomorpholine-3-carboxylate + proton + Nicotinamide adenine dinucleotide - reduced in the cytosol. thiomorpholine-3-carboxylate:NAD+ 5,6-oxidoreductase, encoded by WP_002389029.1 or WP_002357906.1.
- Violaxanthin <=> Neoxanthin in the cytosol. violaxanthin-neoxanthin isomerase (epoxide-opening), encoded by WP_002358330.1 or WP_002411106.1 or WP_002359138.1 or WP_002355432.1 or EFS1_RS02465 or WP_002365042.1 or EFS1_RS00695.
- 9-cis-Neoxanthin <=> 9-cis-Violaxanthin in the cytosol. violaxanthin-neoxanthin isomerase (epoxide-opening), encoded by WP_002358330.1 or WP_002411106.1 or EFS1_RS00695 or WP_002365042.1 or EFS1_RS02465 or WP_002355432.1 or WP_002359138.1.